AGORA2 Escherichia coli MP021017 1: Nucleotide salvage pathway
Organism: Escherichia coli MP021017 1
4 reactions and 6 genes.

- Adenine + 5-Phospho-alpha-D-ribose 1-diphosphate -> AMP + Diphosphate in the cytosol. Adenine Phosphoribosyltransferase (EC 2.4.2.7, 2.4.2.8), encoded by ECMP0210171_RS02535 or WP_001408488.1.
- Guanine + 5-Phospho-alpha-D-ribose 1-diphosphate -> GMP + Diphosphate in the cytosol. Guanine Phosphoribosyltransferase (EC 2.4.2.22, 2.4.2.7, 2.4.2.8), encoded by ECMP0210171_RS01675 or ECMP0210171_RS03365.
- Hypoxanthine + 5-Phospho-alpha-D-ribose 1-diphosphate -> IMP + Diphosphate in the cytosol. Hypoxanthine Phosphoribosyltransferase (Hypoxanthine) (EC 2.4.2.8), encoded by ECMP0210171_RS01675.
- 5-Phospho-alpha-D-ribose 1-diphosphate + uracil -> Diphosphate + UMP in the cytosol. uracil phosphoribosyltransferase (EC 2.4.2.9), encoded by unknown gene and (WP_001295473.1 or ECMP0210171_RS15050).

Genes: ECMP0210171_RS02535, WP_001408488.1, ECMP0210171_RS01675, ECMP0210171_RS03365, WP_001295473.1, ECMP0210171_RS15050